AGORA2 Salmonella enterica subsp enterica serovar Enteritidis str 596866 22: Starch and sucrose metabolism
Organism: Salmonella enterica subsp enterica serovar Enteritidis str 596866 22
20 reactions and 13 genes.

reaction | equation | compartment | EC | gene rule | PMID
Amylomaltase (maltotriose) | Maltose + maltotriose -> D-glucose + Maltotetraose | cytosol | 2.4.1.25 | SEEE6622_RS40545 | -
beta-glucosidase (methyl-alpha-D-glucoside) | Water + alpha-Methyl-D-glucoside <-> D-glucose + methanol | cytosol | 3.2.1.21 | SEEE6622_RS41835 | -
beta-glucosidase | Water + beta-Methylglucoside <-> D-glucose + methanol | cytosol | 3.2.1.21 | SEEE6622_RS41835 | -
Amylomaltase (maltotetraose) | Maltose + Maltotetraose -> D-glucose + maltopentaose | cytosol | 2.4.1.25 | SEEE6622_RS40545 | -
Amylomaltase (maltopentaose) | Maltose + maltopentaose -> D-glucose + Maltohexaose | cytosol | 2.4.1.25 | SEEE6622_RS40545 | -
Amylomaltase (maltohexaose) | Maltose + Maltohexaose -> D-glucose + maltoheptaose | cytosol | 2.4.1.25 | SEEE6622_RS40545 | -
Maltodextrin phosphorylase (maltoheptaose) | maltoheptaose + hydrogenphosphate <-> D-Glucose 1-phosphate + Maltohexaose | cytosol | 2.4.1.1 | SEEE6622_RS40550 | -
Glucose-1-phosphate cytidylyltransferase (EC 2.7.7.33) | CTP + D-Glucose 1-phosphate + proton <-> CDPglucose + Diphosphate | cytosol | 2.7.7.33 | SEEE6622_RS39520 | -
Maltodextrin phosphorylase (maltopentaose) | maltopentaose + hydrogenphosphate <-> D-Glucose 1-phosphate + Maltotetraose | cytosol | 2.4.1.1 | SEEE6622_RS40550 | -
Maltodextrin phosphorylase (maltohexaose) | Maltohexaose + hydrogenphosphate <-> D-Glucose 1-phosphate + maltopentaose | cytosol | 2.4.1.1 | SEEE6622_RS40550 | -
1,4-beta-D-Glucan glucohydrolase | cellobiose + Water -> 2 D-glucose | cytosol | 3.2.1.21 | SEEE6622_RS41835 | -
glycogen synthase (ADPGlc) | ADP alpha-D-glucoside(2-) -> ADP + Glycogen + proton | cytosol | 2.4.1.21 | SEEE6622_RS40650 | -
glycogen phosphorylase | Glycogen + hydrogenphosphate -> D-Glucose 1-phosphate | cytosol | - | SEEE6622_RS40550 or SEEE6622_RS40645 | -
Alpha-Glucosidase | Water + Maltose -> 2 D-glucose | cytosol | 3.2.1.20 | SEEE6622_RS25800 | -
maltose-6-phosphate hydrolase | Water + Maltose 6-phosphate -> D-Glucose 6-phosphate + D-glucose | cytosol | 3.2.1.122 | - | -
alpha,alpha-trehalose-phosphate synthase (UDP-forming) | D-Glucose 6-phosphate + UDPglucose -> proton + alpha,alpha-Trehalose 6-phosphate + UDP | cytosol | 2.4.1.15 | SEEE6622_RS43380 | -
trehalose-6-phosphate hydrolase | Water + alpha,alpha-Trehalose 6-phosphate -> D-Glucose 6-phosphate + D-glucose | cytosol | 3.2.1.93 | SEEE6622_RS33105 | -
trehalose-phosphatase | Water + alpha,alpha-Trehalose 6-phosphate -> hydrogenphosphate + Trehalose | cytosol | 3.1.3.12 | SEEE6622_RS43375 | -
Alpha, Alpha-Trehalase | Water + Trehalose -> 2 D-glucose | cytosol | 3.2.1.28 | SEEE6622_RS44130 or SEEE6622_RS40980 | -
maltose O-acetyltransferase | Acetyl-CoA + Maltose <-> Acetyl-maltose + Coenzyme A | cytosol | 2.3.1.79 | SEEE6622_RS35700 | -

Genes: SEEE6622_RS40545, SEEE6622_RS41835, SEEE6622_RS39520, SEEE6622_RS40550, SEEE6622_RS40645, SEEE6622_RS40650, SEEE6622_RS25800, SEEE6622_RS35700, SEEE6622_RS33105, SEEE6622_RS43375, SEEE6622_RS43380, SEEE6622_RS44130, SEEE6622_RS40980